Glycolysis / Gluconeogenesis in Levilactobacillus brevis
Subsystem of Lactobacillus brevis (jmcamza/biotech-strains-gems), a genome-scale metabolic model of Levilactobacillus brevis. It holds 17 reactions and 23 genes.
The model file names no subsystems; reactions are grouped by the subsystem or pathway that their identifiers have in BiGG, VMH, KEGG or MetaCyc, so a group may be only a fragment of its pathway.

1. Alcohol dehydrogenase (ethanol, NADP) (ALCD2y), EC 1.1.1.1, 1.1.1.184, 1.1.1.2
   Ethanol + NADP+ <=> Acetaldehyde + H+ + NADPH  (cytosol)
   Genes: WP_065201012.1

2. Enolase (ENO), EC 4.2.1.11
   D-Glycerate 2-phosphate <=> H2O + Phosphoenolpyruvate  (cytosol)
   Genes: eno

3. Pyruvate kinase (PYK), EC 2.7.1.40
   ADP + H+ + Phosphoenolpyruvate => ATP + Pyruvate  (cytosol)
   Genes: pyk

4. L-lactate dehydrogenase (LDH_L), EC 1.1.1.27
   L-Lactate + NAD+ <=> H+ + NADH + Pyruvate  (cytosol)
   Genes: DQN51_RS02765

5. Pyruvate dehydrogenase (PDH), EC 2.3.1.12
   CoA + NAD+ + Pyruvate => Acetyl-CoA + CO2 + NADH  (cytosol)
   Genes: (lpdA and DQN51_RS07020 and DQN51_RS07015) or (lpdA and DQN51_RS07020 and WP_011668081.1 and DQN51_RS07015)

6. Glycine-cleavage complex (GCCc), EC 1.8.1.4
   NAD+ + Dihydrolipolprotein => H+ + NADH + Lipoylprotein  (cytosol)
   Genes: lpdA

7. Phosphoglycerate mutase (PGM), EC 5.4.2.12
   D-Glycerate 2-phosphate <=> 3-Phospho-D-glycerate  (cytosol)
   Genes: DQN51_RS10770 or WP_015473884.1 or DQN51_RS03045 or DQN51_RS10000

8. Phosphoglycerate kinase (PGK), EC 2.7.2.3
   3-Phospho-D-glycerate + ATP <=> 3-Phospho-D-glyceroyl phosphate + ADP  (cytosol)
   Genes: DQN51_RS03500

9. Glyceraldehyde-3-phosphate dehydrogenase (GAPD), EC 1.2.1.59
   Glyceraldehyde 3-phosphate + NAD+ + Phosphate <=> 3-Phospho-D-glyceroyl phosphate + H+ + NADH  (cytosol)
   Genes: gap

10. Triose-phosphate isomerase (TPI), EC 5.3.1.1
   Dihydroxyacetone phosphate <=> Glyceraldehyde 3-phosphate  (cytosol)
   Genes: DQN51_RS03500 or WP_011667438.1

11. Fructose 6-phosphate aldolase (F6PA), EC 4.1.2
   D-Fructose 6-phosphate <=> Dihydroxyacetone + Glyceraldehyde 3-phosphate  (cytosol)

12. Glucose-6-phosphate phosphatase (G6PP), EC 3.1.3.9
   D-Glucose 6-phosphate + H2O => D-Glucose + Phosphate  (cytosol)
   Genes: WP_065201148.1

13. Hexokinase (D-glucose:ATP) (HEX1), EC 2.7.1.2
   ATP + D-Glucose => ADP + D-Glucose 6-phosphate + H+  (cytosol)
   Genes: DQN51_RS05030 or WP_065201714.1 or WP_065201737.1 or WP_065201742.1

14. Glucose-6-phosphate isomerase (PGI), EC 5.3.1.9
   D-Glucose 6-phosphate <=> D-Fructose 6-phosphate  (cytosol)
   Genes: DQN51_RS03830

15. Glycogen phosphorylase (GLCP)
   Glycogen + Phosphate => D-Glucose 1-phosphate  (cytosol)

16. Glucose-1-phosphate adenylyltransferase (GLGC), EC 2.7.7.27
   ATP + D-Glucose 1-phosphate + H+ => ADPglucose + Diphosphate  (cytosol)
   Genes: galU

17. Glycogen synthase (ADPGlc) (GLCS1), EC 2.4.1.21
   ADPglucose => ADP + Glycogen + H+  (cytosol)
   Genes: WP_065201552.1

Genes: WP_065201012.1, eno, WP_065201148.1, gap, lpdA, WP_065201552.1, galU, DQN51_RS05030, WP_065201714.1, WP_065201737.1, WP_065201742.1, DQN51_RS02765, DQN51_RS07020, DQN51_RS07015, WP_011668081.1, DQN51_RS03830, DQN51_RS03500, DQN51_RS10770, WP_015473884.1, DQN51_RS03045, DQN51_RS10000, pyk, WP_011667438.1